superpathway of nicotine biosynthesis in an organism or community that the file does not name
Subsystem of IAI1 (AuReMe/MeneVal), a genome-scale metabolic model of an organism or community that the file does not name. It holds 3 reactions and 3 genes.

- L-aspartate + dioxygen => H+ + 2-iminosuccinate + hydrogen peroxide in the cytosol. quinolinate synthase, L-aspartate oxidase (B protein) subunit, encoded by (ECIAI1_2688) or (ECIAI1_0718).
- 2-iminosuccinate + glycerone phosphate => quinolinate + 2 H2O + phosphate in the cytosol. quinolinate synthase, subunit A, encoded by ECIAI1_0718.
- 5-phospho-α-D-ribose 1-diphosphate + quinolinate + 2 H+ => CO2 + β-nicotinate D-ribonucleotide + diphosphate in the cytosol. quinolinate phosphoribosyltransferase, encoded by ECIAI1_0106.

Genes: ECIAI1_2688, ECIAI1_0718, ECIAI1_0106